Glyoxylate and dicarboxylate metabolism in Bacillus cereus Q1
Subsystem of AGORA2 Bacillus cereus Q1, a genome-scale metabolic model of Bacillus cereus Q1, version 2.01. It holds 16 reactions and 25 genes.

- 2-Hydroxy-3-oxoadipate + CO2 ⇌ 2-Oxoglutarate + glyoxylate + H+ in the cytosol. 2-Hydroxy-3-oxoadipate glyoxylate-lyase (carboxylating), encoded by WP_001059240.1 or BCQ_RS23675.
- Oxidized ferredoxin + 2 L-glutamate ⇌ 2-Oxoglutarate + Reduced ferredoxin + L-glutamine in the cytosol. glu-L[c]:ferredoxin oxidoreductase (transaminating) (EC 1.4.7.1), encoded by 361100.6.3462_5.peg. MetaNetX MNXR35431.
- glyoxylate + H2O + NAD+ → 2 H+ + NADH + oxalate(2-) in the cytosol. Glyoxylate Oxidase, encoded by BCQ_RS16935 or WP_000116810.1 or BCQ_RS06860. MetaNetX MNXR100304.
- CoA + glyoxylate + NADP+ ⇌ NADPH + oxalyl-CoA in the cytosol. Glyoxylate:NADP+ oxidoreductase (CoA-oxalylating), encoded by WP_000840642.1 or WP_001081130.1.
- CoA + H+ + L-malate ⇌ Acetyl-CoA + glyoxylate + H2O in the cytosol. Glyoxylate synthase, reversible (EC 2.3.3.9), encoded by 361100.6.1115_44.peg. MetaNetX MNXR3388.
- glyoxylate + H+ + NADH → glycolate + NAD+ in the cytosol. Glycolate dehydrogenase (NAD) (EC 1.1.1.26), encoded by ((BCQ_RS07530 or BCQ_RS23925) and (BCQ_RS07530 or BCQ_RS23925)) or (BCQ_RS07530 or BCQ_RS23925). MetaNetX MNXR2759.
- glycolate + O2 → glyoxylate + Hydrogen peroxide in the cytosol. Glycolate oxidase (EC 1.1.3.15), encoded by (WP_000209636.1 or WP_000241461.1) or (BCQ_RS06915 and BCQ_RS01975). Rhea 25314; KEGG R00475; MetaNetX MNXR100338.
- glyoxylate + H+ + NADPH → glycolate + NADP+ in the cytosol. Glycolate Dehydrogenase (NADP) (EC 1.1.1.79), encoded by (BCQ_RS23925 or BCQ_RS07530) and (BCQ_RS23925 or BCQ_RS07530). Rhea 10995; KEGG R00465; MetaNetX MNXR100332.
- glycolate + Ubiquinone-8 → glyoxylate + Ubiquinol-8 in the cytosol. Glycolate oxidase (EC 1.1.3.15), encoded by unknown genes and BCQ_RS01975. MetaNetX MNXR55600.
- glycolate + Menaquinone 8 → glyoxylate + Menaquinol 8 in the cytosol. Glycolate oxidase (EC 1.1.3.15), encoded by unknown genes and BCQ_RS01975. MetaNetX MNXR69173.
- 2-Demethylmenaquinone 8 + glycolate → 2-Demethylmenaquinol 8 + glyoxylate in the cytosol. Glycolate oxidase (EC 1.1.3.15), encoded by unknown genes and BCQ_RS01975. MetaNetX MNXR69174.
- (R)-3-hydroxybutanoyl-CoA(4-) + NADP+ ⇌ Acetoacetyl-CoA + H+ + NADPH in the cytosol. (R)-3-Hydroxybutanoyl-CoA:NADP+ oxidoreductase, encoded by (BCQ_RS07015 or WP_000250412.1) or (WP_000250412.1 or BCQ_RS07015). MetaNetX MNXR11014.
- Formate + NAD+ → CO2 + NADH in the cytosol. Formate Dehydrogenase (EC 1.2.1.2), encoded by (BCQ_RS17030 or BCQ_RS03295) or (BCQ_RS17015 or BCQ_RS03290). Rhea 15988; KEGG R00519; MetaNetX MNXR99475.
- 2-phosphonatoglycolate(3-) + H2O → glycolate + phosphate in the cytosol. Phosphoglycolate Phosphatase (EC 3.1.3.18), encoded by WP_000288824.1 or BCQ_RS10905 or WP_000276483.1. MetaNetX MNXR4193.
- 2-Hydroxy-3-oxopropanoate + H+ + NADH → D-glycerate + NAD+ in the cytosol. tartronate semialdehyde reductase irreversible, encoded by BCQ_RS19400 or BCQ_RS19400.
- 2-Hydroxy-3-oxopropanoate + H+ + NADPH ⇌ D-glycerate + NADP+ in the cytosol. tartronate semialdehyde reductase, NADP (EC 1.1.1.60), encoded by BCQ_RS19400 or BCQ_RS19400. MetaNetX MNXR6034.

Genes: WP_001059240.1, BCQ_RS23675, BCQ_RS07015, WP_000250412.1, BCQ_RS17030, BCQ_RS03295, BCQ_RS17015, BCQ_RS03290, 361100.6.3462_5.peg, BCQ_RS16935, WP_000116810.1, BCQ_RS06860, WP_000840642.1, WP_001081130.1, 361100.6.1115_44.peg, BCQ_RS07530, BCQ_RS23925, WP_000209636.1, WP_000241461.1, BCQ_RS06915, BCQ_RS01975, WP_000288824.1, BCQ_RS10905, WP_000276483.1, BCQ_RS19400